One subsystem of AGORA2 Staphylococcus epidermidis NIHLM087, a genome-scale metabolic model of Staphylococcus epidermidis NIHLM087, version 2.01: 170 reactions and 134 genes (part 2 of 2).

81. Glycyl-L-tyrosine transport via ABC system
   ATP [cytosol] + Glycyl-L-tyrosine [extracellular space] + Water [cytosol] → ADP [cytosol] + Glycyl-L-tyrosine [cytosol] + proton [cytosol] + hydrogenphosphate [cytosol]
   Genes: HMPREF9993_RS00740 or HMPREF9993_RS00750 or HMPREF9993_RS00745 or HMPREF9993_RS08400 or HMPREF9993_RS00735

82. Glycine Reversible Transport via Proton Symport
   Glycine [extracellular space] + proton [extracellular space] ⇌ Glycine [cytosol] + proton [cytosol]
   Genes: 979201.3.1157_7.peg or 979201.3.1490_7.peg or 979201.3.1862_7.peg

83. H2O Transport via Diffusion
   Water [extracellular space] ⇌ Water [cytosol]

84. Heme transport via ABC system, EC 3.6.3.41
   ATP [cytosol] + Water [cytosol] + Protoheme [extracellular space] → ADP [cytosol] + proton [cytosol] + Protoheme [cytosol] + hydrogenphosphate [cytosol]
   Genes: HMPREF9993_RS10095 and HMPREF9993_RS10105 and HMPREF9993_RS10100

85. Mercury (Hg+2) ABC transporter
   ATP [cytosol] + Water [cytosol] + Hg2+ [cytosol] → ADP [cytosol] + proton [cytosol] + Hg2+ [extracellular space] + hydrogenphosphate [cytosol]
   Genes: HMPREF9993_RS08165

86. Transport of L-Histidine by Y+ Transporter
   L-histidine [cytosol] ⇌ L-histidine [extracellular space]
   Genes: 979201.3.440_16.peg

87. Hydroxymethylpyrimidine transport via ABC
   4-Amino-5-hydroxymethyl-2-methylpyrimidine [extracellular space] + ATP [cytosol] + Water [cytosol] → 4-Amino-5-hydroxymethyl-2-methylpyrimidine [cytosol] + ADP [cytosol] + proton [cytosol] + hydrogenphosphate [cytosol]
   Genes: 979201.3.10_29.peg or 979201.3.11_28.peg

88. L-isoleucine reversible transport via proton symport
   proton [extracellular space] + L-isoleucine [extracellular space] ⇌ proton [cytosol] + L-isoleucine [cytosol]
   Genes: HMPREF9993_RS03785 or HMPREF9993_RS06495 or HMPREF9993_RS08455

89. Transport of L-Isoleucine  via Sodium Symport
   L-isoleucine [extracellular space] + Sodium [extracellular space] → L-isoleucine [cytosol] + Sodium [cytosol]
   Genes: 979201.3.1671_27.peg or 979201.3.759_27.peg

90. Indole-3-pyruvate decarboxylase, EC 4.1.1.43, 4.1.1.74
   proton + Indolepyruvate ⇌ Carbon dioxide + indol-3-ylacetaldehyde  (cytosol)
   Genes: HMPREF9993_RS09020

91. Inosine Transport in via Proton Symport, Reversible
   proton [extracellular space] + Inosine [extracellular space] ⇌ proton [cytosol] + Inosine [cytosol]
   Genes: HMPREF9993_RS11390

92. Lactose transport via PEP:Pyr PTS, EC 2.8.3.1
   Lactose [extracellular space] + Phosphoenolpyruvate [cytosol] → Lactose 6-phosphate [cytosol] + Pyruvate [cytosol]
   Genes: HMPREF9993_RS10170 or HMPREF9993_RS10175 or HMPREF9993_RS10170

93. L-leucine reversible transport via proton symport
   proton [extracellular space] + L-leucine [extracellular space] ⇌ proton [cytosol] + L-leucine [cytosol]
   Genes: HMPREF9993_RS03785 or HMPREF9993_RS06495 or HMPREF9993_RS08455

94. Transport of L-Leucine via Sodium Symport
   L-leucine [extracellular space] + Sodium [extracellular space] → L-leucine [cytosol] + Sodium [cytosol]
   Genes: 979201.3.1671_27.peg or 979201.3.759_27.peg

95. L-Lactate Reversible Transport via Proton Symport
   proton [extracellular space] + L-lactate [extracellular space] ⇌ proton [cytosol] + L-lactate [cytosol]
   Genes: EQW00_RS02930 or HMPREF9993_RS06010

96. na1[c]/malate symporter
   L-malate [extracellular space] + Sodium [extracellular space] ⇌ L-malate [cytosol] + Sodium [cytosol]
   Genes: HMPREF9993_RS08630

97. L-malate reversible transport via proton symport
   proton [extracellular space] + L-malate [extracellular space] ⇌ proton [cytosol] + L-malate [cytosol]
   Genes: HMPREF9993_RS08630

98. maltose transport via ABC system, EC 3.6.3.19
   ATP [cytosol] + Water [cytosol] + Maltose [extracellular space] → ADP [cytosol] + proton [cytosol] + Maltose [cytosol] + hydrogenphosphate [cytosol]
   Genes: HMPREF9993_RS03880

99. maltose transport via PEP:Pyr PTS
   Maltose [extracellular space] + Phosphoenolpyruvate [cytosol] → Maltose 6-phosphate [cytosol] + Pyruvate [cytosol]
   Genes: unknown genes and HMPREF9993_RS00020 and unknown gene

100. mannose transport via ABC transporter
   ATP [cytosol] + Water [cytosol] + D-Mannose [extracellular space] → ADP [cytosol] + proton [cytosol] + D-Mannose [cytosol] + hydrogenphosphate [cytosol]

101. D-mannose transport via PEP:Pyr PTS
   D-Mannose [extracellular space] + Phosphoenolpyruvate [cytosol] → D-Mannose 6-phosphate [cytosol] + Pyruvate [cytosol]
   Genes: HMPREF9993_RS08945 and unknown gene and HMPREF9993_RS08945 and HMPREF9993_RS08945 and HMPREF9993_RS00020

102. L-methionyl-L-alanine transport via ABC system
   ATP [cytosol] + Water [cytosol] + L-methionyl-L-alanine [extracellular space] → ADP [cytosol] + proton [cytosol] + L-methionyl-L-alanine [cytosol] + hydrogenphosphate [cytosol]
   Genes: HMPREF9993_RS00740 or HMPREF9993_RS00750 or HMPREF9993_RS00745 or HMPREF9993_RS08400 or HMPREF9993_RS00735

103. D-methionine transport via ABC system
   ATP [cytosol] + Water [cytosol] + D-Methionine [extracellular space] → ADP [cytosol] + proton [cytosol] + D-Methionine [cytosol] + hydrogenphosphate [cytosol]
   Genes: (gmpC or HMPREF9993_RS04830 or WP_002476482.1 or HMPREF9993_RS01120) and unknown gene and (HMPREF9993_RS01125 or HMPREF9993_RS04835)

104. L-methionine S-oxide transport via ABC system
   ATP [cytosol] + Water [cytosol] + L-Methionine Sulfoxide [extracellular space] → ADP [cytosol] + proton [cytosol] + L-Methionine Sulfoxide [cytosol] + hydrogenphosphate [cytosol]
   Genes: (HMPREF9993_RS01120 or WP_002476482.1 or HMPREF9993_RS04830 or gmpC) and unknown gene and (HMPREF9993_RS01125 or HMPREF9993_RS04835)

105. L-methionine R-oxide transport via ABC system
   ATP [cytosol] + Water [cytosol] + L-methionine-R-sulfoxide [extracellular space] → ADP [cytosol] + proton [cytosol] + L-methionine-R-sulfoxide [cytosol] + hydrogenphosphate [cytosol]
   Genes: (HMPREF9993_RS04835 or HMPREF9993_RS01125) and (gmpC or HMPREF9993_RS04830 or WP_002476482.1 or HMPREF9993_RS01120) and unknown gene

106. L-methionine transport via ABC system
   ATP [cytosol] + Water [cytosol] + L-methionine [extracellular space] → ADP [cytosol] + proton [cytosol] + L-methionine [cytosol] + hydrogenphosphate [cytosol]
   Genes: 979201.3.225_25.peg or 979201.3.226_24.peg or 979201.3.227_23.peg or 979201.3.968_23.peg

107. L-methionine reversible transport via proton symport
   proton [extracellular space] + L-methionine [extracellular space] ⇌ proton [cytosol] + L-methionine [cytosol]
   Genes: 979201.3.1252.peg

108. Menaquinone Secretion/ Uptake (Menaquinone 8)
   Menaquinone 8 [cytosol] ⇌ Menaquinone 8 [extracellular space]

109. mannitol transport via PEP:Pyr PTS
   D-Mannitol [extracellular space] + Phosphoenolpyruvate [cytosol] → D-Mannitol 1-phosphate [cytosol] + Pyruvate [cytosol]
   Genes: unknown gene and HMPREF9993_RS00020 and unknown genes

110. manganese transport via ABC system, EC 3.6.3.35
   ATP [cytosol] + Water [cytosol] + Mn2+ [extracellular space] → ADP [cytosol] + proton [cytosol] + Mn2+ [cytosol] + hydrogenphosphate [cytosol]
   Genes: HMPREF9993_RS06415 and HMPREF9993_RS06420 and unknown gene and HMPREF9993_RS06425

111. manganese transport in via proton symport
   proton [extracellular space] + Mn2+ [extracellular space] → proton [cytosol] + Mn2+ [cytosol]
   Genes: HMPREF9993_RS01895

112. Menaquinone 7 secretion
   Menaquinone 7 [cytosol] → Menaquinone 7 [extracellular space]

113. Nicotinic acid transport by proton symport reversible
   proton [cytosol] + Nicotinate [cytosol] ⇌ proton [extracellular space] + Nicotinate [extracellular space]

114. sodium transport out via proton antiport
   proton [extracellular space] + Sodium [cytosol] → proton [cytosol] + Sodium [extracellular space]
   Genes: HMPREF9993_RS05440 or (HMPREF9993_RS00665 or HMPREF9993_RS06410) or ((HMPREF9993_RS00665 or HMPREF9993_RS06410) and (HMPREF9993_RS02295 or WP_002484996.1))

115. Transport of Ammonium ion, EC 3.2.1.18
   Ammonium [extracellular space] ⇌ Ammonium [cytosol]

116. nitrate transport in via nitrite antiport
   Nitrite [cytosol] + Nitrate [extracellular space] → Nitrite [extracellular space] + Nitrate [cytosol]
   Genes: 979201.3.1190_9.peg

117. O2 transport in via diffusion
   O2 [extracellular space] → O2 [cytosol]

118. Oxalate secretion by diffusion
   oxalate(2-) [cytosol] → oxalate(2-) [extracellular space]

119. Lead (Pb+2) ABC transporter
   ATP [cytosol] + Water [cytosol] + Lead [cytosol] → ADP [cytosol] + proton [cytosol] + Lead [extracellular space] + hydrogenphosphate [cytosol]
   Genes: HMPREF9993_RS08165

120. pimelate transport via diffusion, reversible
   Pimelate [extracellular space] ⇌ Pimelate [cytosol]

121. phosphate transport via ABC system, EC 3.6.3.27
   ATP [cytosol] + Water [cytosol] + hydrogenphosphate [extracellular space] → ADP [cytosol] + proton [cytosol] + 2 hydrogenphosphate [cytosol]
   Genes: HMPREF9993_RS03690 and HMPREF9993_RS03685 and HMPREF9993_RS03680 and HMPREF9993_RS03675

122. Transport of Orthophosphate, EC 3.2.1.18
   proton [extracellular space] + hydrogenphosphate [extracellular space] ⇌ proton [cytosol] + hydrogenphosphate [cytosol]
   Genes: HMPREF9993_RS06540

123. Pantothenate sodium symporter
   Sodium [extracellular space] + (R)-Pantothenate [extracellular space] → Sodium [cytosol] + (R)-Pantothenate [cytosol]
   Genes: 979201.3.1968_1.peg

124. Diphosphate export via proton symport
   proton [cytosol] + Diphosphate [cytosol] → proton [extracellular space] + Diphosphate [extracellular space]
   Genes: HMPREF9993_RS06540

125. Transport of Proline via Pat4
   L-proline [extracellular space] ⇌ L-proline [cytosol]
   Genes: HMPREF9993_RS02005

126. L proline transport in via proton symport
   proton [extracellular space] + L-proline [extracellular space] → proton [cytosol] + L-proline [cytosol]
   Genes: HMPREF9993_RS02005

127. Na+/Proline-L Symporter
   Sodium [extracellular space] + L-proline [extracellular space] → Sodium [cytosol] + L-proline [cytosol]
   Genes: HMPREF9993_RS09905

128. Putrescine-ABC transport, EC 3.6.3.31
   ATP [cytosol] + Water [cytosol] + Putrescine [extracellular space] → ADP [cytosol] + proton [cytosol] + hydrogenphosphate [cytosol] + Putrescine [cytosol]
   Genes: unknown gene and HMPREF9993_RS01880 and unknown gene and HMPREF9993_RS01870 and HMPREF9993_RS01865 and HMPREF9993_RS01875 and unknown gene

129. Pyridoxal transport via ECF transporter
   ATP [cytosol] + Water [cytosol] + Pyridoxal [extracellular space] → ADP [cytosol] + proton [cytosol] + hydrogenphosphate [cytosol] + Pyridoxal [cytosol]

130. riboflavin transport in via proton symport reversible
   proton [extracellular space] + Riboflavin [extracellular space] ⇌ proton [cytosol] + Riboflavin [cytosol]
   Genes: HMPREF9993_RS04180

131. salicin transport via PEP:Pyr PTS
   Phosphoenolpyruvate [cytosol] + Salicin [extracellular space] → Pyruvate [cytosol] + Salicin 6-phosphate [cytosol]
   Genes: unknown genes and HMPREF9993_RS00020

132. D sorbitol transport via PEPPyr PTS
   Phosphoenolpyruvate [cytosol] + D-glucitol [extracellular space] → Pyruvate [cytosol] + D-Sorbitol 6-phosphate [cytosol]
   Genes: HMPREF9993_RS00020 and unknown genes

133. L-serine reversible transport via proton symport
   proton [extracellular space] + L-serine [extracellular space] ⇌ proton [cytosol] + L-serine [cytosol]
   Genes: HMPREF9993_RS05730 or HMPREF9993_RS07580 or HMPREF9993_RS09380

134. Siroheme transport via ABC system
   ATP [cytosol] + Water [cytosol] + Siroheme [extracellular space] → ADP [cytosol] + proton [cytosol] + hydrogenphosphate [cytosol] + Siroheme [cytosol]

135. sulfate transport in via proton symport
   proton [extracellular space] + sulfate [extracellular space] ⇌ proton [cytosol] + sulfate [cytosol]

136. spermidine transport via ABC system, EC 3.6.3.31
   ATP [cytosol] + Water [cytosol] + Spermidine [extracellular space] → ADP [cytosol] + proton [cytosol] + hydrogenphosphate [cytosol] + Spermidine [cytosol]
   Genes: HMPREF9993_RS01870 and unknown gene and HMPREF9993_RS01880 and unknown gene and HMPREF9993_RS01875 and HMPREF9993_RS01865 and unknown gene

137. succinate transport via proton symport
   proton [extracellular space] + Succinate [extracellular space] ⇌ proton [cytosol] + Succinate [cytosol]

138. sucrose transport via PEP:Pyr PTS, EC 2.7.1.69
   Phosphoenolpyruvate [cytosol] + Sucrose [extracellular space] → Pyruvate [cytosol] + Sucrose 6-phosphate [cytosol]
   Genes: HMPREF9993_RS00020 and HMPREF9993_RS05940 and unknown gene and HMPREF9993_RS05940

139. Thymidine Transport in via Proton Symport Reversible
   proton [extracellular space] + Thymidine [extracellular space] ⇌ proton [cytosol] + Thymidine [cytosol]
   Genes: HMPREF9993_RS11390

140. thiamine transport via ABC system
   ATP [cytosol] + Water [cytosol] + Thiamin [extracellular space] → ADP [cytosol] + proton [cytosol] + hydrogenphosphate [cytosol] + Thiamin [cytosol]
   Genes: 979201.3.1706_23.peg

141. L-threonine reversible transport via proton symport
   proton [extracellular space] + L-threonine [extracellular space] ⇌ proton [cytosol] + L-threonine [cytosol]

142. trehalose transport via PEP:Pyr PTS, EC 2.7.1.69
   Phosphoenolpyruvate [cytosol] + Trehalose [extracellular space] → Pyruvate [cytosol] + alpha,alpha-Trehalose 6-phosphate [cytosol]
   Genes: HMPREF9993_RS00020 and unknown genes

143. uracil transport in via proton symport
   proton [extracellular space] + uracil [extracellular space] → proton [cytosol] + uracil [cytosol]
   Genes: EQW00_RS08245 or HMPREF9993_RS02550

144. Urea Transport via Facilitate Diffusion
   Urea [extracellular space] ⇌ Urea [cytosol]
   Genes: HMPREF9993_RS10545

145. Uridine Transport in via Proton Symport Reversible
   proton [extracellular space] + Uridine [extracellular space] ⇌ proton [cytosol] + Uridine [cytosol]
   Genes: HMPREF9993_RS11390

146. L-valine reversible transport via proton symport
   proton [extracellular space] + L-valine [extracellular space] ⇌ proton [cytosol] + L-valine [cytosol]
   Genes: HMPREF9993_RS08455 or HMPREF9993_RS03785 or HMPREF9993_RS06495

147. L-Valine Transport in via Sodium Symport
   Sodium [extracellular space] + L-valine [extracellular space] → Sodium [cytosol] + L-valine [cytosol]
   Genes: 979201.3.1671_27.peg or 979201.3.759_27.peg

148. xanthine transport in via proton symport
   proton [extracellular space] + Xanthine [extracellular space] → proton [cytosol] + Xanthine [cytosol]
   Genes: 979201.3.999.peg

149. zinc transport via ABC system, EC 3.6.3.5
   ATP [cytosol] + Water [cytosol] + Zinc [extracellular space] → ADP [cytosol] + proton [cytosol] + hydrogenphosphate [cytosol] + Zinc [cytosol]
   Genes: HMPREF9993_RS04505 and HMPREF9993_RS04500 and (HMPREF9993_RS08350 or HMPREF9993_RS05425)

150. Major Facilitator (Mfs) Tcdb:2.A.18.6.3
   L-glutamate [extracellular space] + Sodium [extracellular space] → L-glutamate [cytosol] + Sodium [cytosol]
   Genes: HMPREF9993_RS06115

151. Y+Lat2 Utilized Transport
   L-arginine [extracellular space] + Ornithine [cytosol] ⇌ L-arginine [cytosol] + Ornithine [extracellular space]
   Genes: 979201.3.1596.peg or 979201.3.1681.peg or 979201.3.1784.peg

152. Major Facilitator(MFS) TCDB:2.A.1.14.6
   Chloride [extracellular space] ⇌ Chloride [cytosol]

153. 7-Aminoclonazepam transport, reversible, hypothetical reaction
   7-Aminoclonazepam [extracellular space] ⇌ 7-Aminoclonazepam [cytosol]

154. 7-Amino Nitrozepam transport, reversible, hypothetical reaction
   7-Amino Nitrozepam [extracellular space] ⇌ 7-Amino Nitrozepam [cytosol]

155. Chloramphenicol transport, reversible, hypothetical reaction
   Chloramphenicol [extracellular space] ⇌ Chloramphenicol [cytosol]

156. Clonazepam transport, reversible, hypothetical reaction
   Clonazepam [extracellular space] ⇌ Clonazepam [cytosol]

157. Nitrosochloramphenicol transport, reversible, hypothetical reaction
   Nitrosochloramphenicol [extracellular space] ⇌ Nitrosochloramphenicol [cytosol]

158. Nitrazepam transport, reversible, hypothetical reaction
   Nitrazepam, Benzalin, Neozepam [extracellular space] ⇌ Nitrazepam, Benzalin, Neozepam [cytosol]

159. Copper transport via ABC system, EC 3.6.3.4
   ATP [cytosol] + Cu2+ [extracellular space] + Water [cytosol] → ADP [cytosol] + Cu2+ [cytosol] + proton [cytosol] + hydrogenphosphate [cytosol]
   Genes: HMPREF9993_RS08165 or HMPREF9993_RS05195 or WP_002493996.1

160. Copper export via ATPase, EC 3.6.3, 3.6.3.4
   ATP [cytosol] + Cu2+ [cytosol] + Water [cytosol] → ADP [cytosol] + Cu2+ [extracellular space] + proton [cytosol] + hydrogenphosphate [cytosol]
   Genes: HMPREF9993_RS05195 or WP_002493996.1 or HMPREF9993_RS08165

161. Folate Transport by ABCa11
   ATP [cytosol] + Folate [cytosol] + Water [cytosol] → ADP [cytosol] + Folate [extracellular space] + proton [cytosol] + hydrogenphosphate [cytosol]
   Genes: 979201.3.2031_26.peg or 979201.3.2032_27.peg or 979201.3.2033_27.peg

162. Folate transport via ECF transporter
   ATP [cytosol] + Folate [extracellular space] + Water [cytosol] → ADP [cytosol] + Folate [cytosol] + proton [cytosol] + hydrogenphosphate [cytosol]

163. H+/K+ Gastric/Non-Gastric P-ATPase And ABC ATPase, EC 3.6.3.10, 3.6.3.12
   ATP [cytosol] + Water [cytosol] + potassium [extracellular space] → ADP [cytosol] + proton [extracellular space] + potassium [cytosol] + hydrogenphosphate [cytosol]
   Genes: HMPREF9993_RS08070 or HMPREF9993_RS08065 or HMPREF9993_RS08075

164. potassium transport via uniport reversible (facilitated diffusion)
   potassium [extracellular space] ⇌ potassium [cytosol]

165. potassium proton antiporter irreversible
   proton [extracellular space] + potassium [cytosol] → proton [cytosol] + potassium [extracellular space]
   Genes: HMPREF9993_RS01810

166. ammonium transport out via K+ antiport
   potassium [cytosol] + Ammonium [extracellular space] → potassium [extracellular space] + Ammonium [cytosol]
   Genes: HMPREF9993_RS09515

167. magnesium transport via ABC system, EC 3.6.3.2
   ATP [cytosol] + Water [cytosol] + magnesium [extracellular space] → ADP [cytosol] + proton [cytosol] + magnesium [cytosol] + hydrogenphosphate [cytosol]

168. magnesium transport in/out via permease (no H+)
   magnesium [cytosol] ⇌ magnesium [extracellular space]
   Genes: WP_001829287.1 or (HMPREF9993_RS05945 or HMPREF9993_RS06105)

169. D-ribose transport out via ABC system
   ATP [cytosol] + Water [cytosol] + D-ribose [cytosol] → ADP [cytosol] + proton [cytosol] + hydrogenphosphate [cytosol] + D-ribose [extracellular space]
   Genes: HMPREF9993_RS05350 and unknown genes

170. D-ribose transport via ABC system, EC 3.6.3.17
   ATP [cytosol] + Water [cytosol] + D-ribose [extracellular space] → ADP [cytosol] + proton [cytosol] + hydrogenphosphate [cytosol] + D-ribose [cytosol]
   Genes: (HMPREF9993_RS05350 and unknown genes or HMPREF9993_RS05345

Subsystem: Transport, extracellular